# Nucleotide metabolism - Bipolaris sorokiniana
KEGG pathway bsc01232
Organism: Bipolaris sorokiniana (Eukaryotes > Fungi > Ascomycetes > Dothideomycetes)
Derived from the reference map by orthology, which does not show that the pathway is active here.
Class: Pathway map

Deoxyribonucleotide biosynthesis, ADP/GDP/CDP/UDP => dATP/dGTP/dCTP/dUTP (module M00053, complete in this genome):
(1) ADP => dADP. dADP + Thioredoxin disulfide + H2O <=> Thioredoxin + ADP (R02017, EC 1.17.4.1). Catalysed by ribonucleoside-diphosphate reductase subunit M1: COCSADRAFT_33284; ribonucleoside-diphosphate reductase subunit M2: COCSADRAFT_181130.
(2) dADP <=> dATP. ATP + dADP <=> ADP + dATP (R01137, EC 2.7.4.6). Catalysed by nucleoside-diphosphate kinase: COCSADRAFT_23633.
(3) New starting compound: GDP => dGDP. dGDP + Thioredoxin disulfide + H2O <=> GDP + Thioredoxin (R02019, EC 1.17.4.1). Catalysed by ribonucleoside-diphosphate reductase subunit M1: COCSADRAFT_33284; ribonucleoside-diphosphate reductase subunit M2: COCSADRAFT_181130.
(4) dGDP <=> dGTP. ATP + dGDP <=> ADP + dGTP (R01857, EC 2.7.4.6). Catalysed by nucleoside-diphosphate kinase: COCSADRAFT_23633.
(5) New starting compound: CDP => dCDP. dCDP + Thioredoxin disulfide + H2O <=> Thioredoxin + CDP (R02024, EC 1.17.4.1). Catalysed by ribonucleoside-diphosphate reductase subunit M1: COCSADRAFT_33284; ribonucleoside-diphosphate reductase subunit M2: COCSADRAFT_181130.
(6) dCDP <=> dCTP. ATP + dCDP <=> ADP + dCTP (R02326, EC 2.7.4.6). Catalysed by nucleoside-diphosphate kinase: COCSADRAFT_23633.
(7) New starting compound: UDP <=> dUDP. dUDP + Thioredoxin disulfide + H2O <=> Thioredoxin + UDP (R02018, EC 1.17.4.1). Catalysed by ribonucleoside-diphosphate reductase subunit M1: COCSADRAFT_33284; ribonucleoside-diphosphate reductase subunit M2: COCSADRAFT_181130.
(8) dUDP <=> dUTP. ATP + dUDP <=> ADP + dUTP (R02331, EC 2.7.4.6). Catalysed by nucleoside-diphosphate kinase: COCSADRAFT_23633.

Adenine ribonucleotide degradation, AMP => Urate (module M00958, complete in this genome):
(1) AMP => IMP. AMP + H2O <=> IMP + Ammonia (R00181, EC 3.5.4.6). Catalysed by AMP deaminase: COCSADRAFT_338729.
(2) IMP => Inosine. IMP + H2O <=> Inosine + Orthophosphate (R01126, EC 3.1.3.5, 3.1.3.99, 3.1.3.-). Catalysed by 5'-nucleotidase: COCSADRAFT_79640; 5'/3'-nucleotidase: COCSADRAFT_32652; IMP and pyridine-specific 5'-nucleotidase: COCSADRAFT_149090.
(3) From the substrate of step 1: AMP => Adenosine. AMP + H2O <=> Adenosine + Orthophosphate (R00183, EC 3.1.3.5). Catalysed by 5'-nucleotidase: COCSADRAFT_79640; 5'/3'-nucleotidase: COCSADRAFT_32652.
(4) Adenosine => Inosine. Adenosine + H2O <=> Inosine + Ammonia (R01560, EC 3.5.4.4). Catalysed by adenosine deaminase CECR1: COCSADRAFT_184911, COCSADRAFT_318175.
(5) Inosine <=> Hypoxanthine. Inosine + Orthophosphate <=> Hypoxanthine + alpha-D-Ribose 1-phosphate (R01863, EC 2.4.2.1). Catalysed by purine-nucleoside phosphorylase: COCSADRAFT_34304.
(6) Hypoxanthine => Xanthine. Hypoxanthine + NAD+ + H2O <=> Xanthine + NADH + H+ (R01768, EC 1.17.1.4). Catalysed by xanthine dehydrogenase/oxidase: COCSADRAFT_105648, COCSADRAFT_172265. Alternatively: Hypoxanthine + Oxygen + H2O <=> Xanthine + Hydrogen peroxide (R01769, EC 1.17.3.2). Catalysed by xanthine dehydrogenase/oxidase: COCSADRAFT_105648, COCSADRAFT_172265.
(7) Xanthine => Urate. Xanthine + NAD+ + H2O <=> Urate + NADH + H+ (R02103, EC 1.17.1.4). Catalysed by xanthine dehydrogenase/oxidase: COCSADRAFT_105648, COCSADRAFT_172265. Alternatively: Xanthine + H2O + Oxygen <=> Urate + Hydrogen peroxide (R02107, EC 1.17.3.2). Catalysed by xanthine dehydrogenase/oxidase: COCSADRAFT_105648, COCSADRAFT_172265.

Adenine ribonucleotide biosynthesis, IMP => ADP,ATP (module M00049, complete in this genome):
(1) IMP => N6-(1,2-Dicarboxyethyl)-AMP. GTP + IMP + L-Aspartate <=> GDP + Orthophosphate + N6-(1,2-Dicarboxyethyl)-AMP (R01135, EC 6.3.4.4). Catalysed by adenylosuccinate synthase: COCSADRAFT_196776.
(2) N6-(1,2-Dicarboxyethyl)-AMP => AMP. N6-(1,2-Dicarboxyethyl)-AMP <=> Fumarate + AMP (R01083, EC 4.3.2.2). Catalysed by adenylosuccinate lyase: COCSADRAFT_177842.
(3) AMP <=> ADP. ATP + AMP <=> 2 ADP (R00127, EC 2.7.4.3). Catalysed by adenylate kinase: COCSADRAFT_102093; adenylate kinase: COCSADRAFT_82406. Alternatively: Nucleoside triphosphate + AMP <=> NDP + ADP (R00333, EC 2.7.4.10). Catalysed by nucleoside-triphosphate--adenylate kinase: COCSADRAFT_37865.
(4) ADP <=> ATP. ATP + NDP <=> ADP + Nucleoside triphosphate (R00331, EC 2.7.4.6). Catalysed by nucleoside-diphosphate kinase: COCSADRAFT_23633.

Guanine ribonucleotide biosynthesis, IMP => GDP,GTP (module M00050, complete in this genome):
(1) IMP => Xanthosine 5'-phosphate. IMP + NAD+ + H2O <=> Xanthosine 5'-phosphate + NADH + H+ (R01130, EC 1.1.1.205). Catalysed by IMP dehydrogenase: COCSADRAFT_32138.
(2) Xanthosine 5'-phosphate => GMP. ATP + Xanthosine 5'-phosphate + Ammonia <=> AMP + Diphosphate + GMP (R01230, EC 6.3.5.2). Catalysed by GMP synthase (glutamine-hydrolysing): COCSADRAFT_106380. Alternatively: ATP + Xanthosine 5'-phosphate + L-Glutamine + H2O <=> AMP + Diphosphate + GMP + L-Glutamate (R01231, EC 6.3.5.2). Catalysed by GMP synthase (glutamine-hydrolysing): COCSADRAFT_106380.
(3) GMP <=> GDP. ATP + GMP <=> ADP + GDP (R00332, EC 2.7.4.8). Catalysed by guanylate kinase: COCSADRAFT_167652.
(4) GDP <=> GTP. ATP + GDP <=> ADP + GTP (R00330, EC 2.7.4.6). Catalysed by nucleoside-diphosphate kinase: COCSADRAFT_23633.

Pyrimidine ribonucleotide biosynthesis, UMP => UDP/UTP,CDP/CTP (module M00052, complete in this genome):
(1) UMP <=> UDP. ATP + UMP <=> ADP + UDP (R00158, EC 2.7.4.14). Catalysed by UMP-CMP kinase: COCSADRAFT_95193.
(2) UDP <=> UTP. ATP + UDP <=> ADP + UTP (R00156, EC 2.7.4.6). Catalysed by nucleoside-diphosphate kinase: COCSADRAFT_23633.
(3) UTP => CTP. ATP + UTP + Ammonia <=> ADP + Orthophosphate + CTP (R00571, EC 6.3.4.2). Catalysed by CTP synthase: COCSADRAFT_37655. Alternatively: ATP + UTP + L-Glutamine + H2O <=> ADP + Orthophosphate + CTP + L-Glutamate (R00573, EC 6.3.4.2). Catalysed by CTP synthase: COCSADRAFT_37655.
(4) CTP <=> CDP. ATP + CDP <=> ADP + CTP (R00570, EC 2.7.4.6). Catalysed by nucleoside-diphosphate kinase: COCSADRAFT_23633.

Guanine ribonucleotide degradation, GMP => Urate (module M00959, complete in this genome):
(1) GMP => Guanosine. GMP + H2O <=> Guanosine + Orthophosphate (R01227, EC 3.1.3.5). Catalysed by 5'-nucleotidase: COCSADRAFT_79640; 5'/3'-nucleotidase: COCSADRAFT_32652.
(2) Guanosine <=> Guanine. Guanosine + Orthophosphate <=> Guanine + alpha-D-Ribose 1-phosphate (R02147, EC 2.4.2.1). Catalysed by purine-nucleoside phosphorylase: COCSADRAFT_34304.
(3) Guanine => Xanthine. Guanine + H2O <=> Xanthine + Ammonia (R01676, EC 3.5.4.3). Catalysed by guanine deaminase: COCSADRAFT_39635.
(4) Xanthine => Urate. Reaction R02103 (COCSADRAFT_105648, COCSADRAFT_172265), as in step 7 of module M00958. Alternatively: Reaction R02107 (COCSADRAFT_105648, COCSADRAFT_172265), as in step 7 of module M00958.

Pyrimidine deoxyribonucleotide biosynthesis, UDP => dTTP (module M00938, partly present):
(1) UDP <=> dUDP. Reaction R02018 (COCSADRAFT_33284, COCSADRAFT_181130), as in step 7 of module M00053.
(2) dUDP <=> dUTP. Reaction R02331 (COCSADRAFT_23633), as in step 8 of module M00053.
(3) dUTP => dUMP. dUTP + H2O <=> dUMP + Diphosphate (R02100, EC 3.6.1.23). Catalysed by dUTP diphosphatase: COCSADRAFT_182249.
(4) dUMP => dTMP. dUMP + 5,10-Methylenetetrahydrofolate <=> Dihydrofolate + dTMP (R02101, EC 2.1.1.45). Catalysed by thymidylate synthase: COCSADRAFT_314531.
(5) dTMP => dTDP. Reaction R02094. No gene is listed for this step.
(6) dTDP <=> dTTP. ATP + dTDP <=> ADP + dTTP (R02093, EC 2.7.4.6). Catalysed by nucleoside-diphosphate kinase: COCSADRAFT_23633.

Further reactions:
* ADP => AMP. ADP + H2O <=> AMP + Orthophosphate (R00122, EC 3.6.1.5). Catalysed by Golgi apyrase: COCSADRAFT_214433.
* Adenine <=> AMP. AMP + Diphosphate <=> Adenine + 5-Phospho-alpha-D-ribose 1-diphosphate (R00190, EC 2.4.2.7). Catalysed by adenine phosphoribosyltransferase: COCSADRAFT_213408.
* GDP => GMP. GDP + H2O <=> GMP + Orthophosphate (R00328, EC 3.6.1.5). Catalysed by Golgi apyrase: COCSADRAFT_214433.
* dGMP => Deoxyguanosine. dGMP + H2O <=> Deoxyguanosine + Orthophosphate (R01968, EC 3.1.3.5, 3.1.3.89). Catalysed by 5'-nucleotidase: COCSADRAFT_79640; 5'/3'-nucleotidase: COCSADRAFT_32652; 5'-deoxynucleotidase: COCSADRAFT_172510.
* Deoxyguanosine <=> Guanine. Deoxyguanosine + Orthophosphate <=> Guanine + 2-Deoxy-D-ribose 1-phosphate (R01969, EC 2.4.2.1). Catalysed by purine-nucleoside phosphorylase: COCSADRAFT_34304.
* dGMP <=> dGDP. ATP + dGMP <=> ADP + dGDP (R02090, EC 2.7.4.8). Catalysed by guanylate kinase: COCSADRAFT_167652.
* CDP => CMP. CDP + H2O <=> CMP + Orthophosphate (R00514, EC 3.6.1.5). Catalysed by Golgi apyrase: COCSADRAFT_214433.
* Uracil => UMP. UMP + Diphosphate <=> Uracil + 5-Phospho-alpha-D-ribose 1-diphosphate (R00966, EC 2.4.2.9). Catalysed by uracil phosphoribosyltransferase: COCSADRAFT_36277, COCSADRAFT_82367.
* UMP => Uridine. UMP + H2O <=> Uridine + Orthophosphate (R00963, EC 3.1.3.5). Catalysed by 5'-nucleotidase: COCSADRAFT_79640; 5'/3'-nucleotidase: COCSADRAFT_32652.
* Uridine => UMP. ATP + Uridine <=> ADP + UMP (R00964, EC 2.7.1.48). Catalysed by uridine kinase: COCSADRAFT_155561.
* Uridine => UMP. GTP + Uridine <=> GDP + UMP (R00968, EC 2.7.1.48). Catalysed by uridine kinase: COCSADRAFT_155561.
* Uridine => Uracil. Uridine + H2O <=> Uracil + D-Ribose (R01080, EC 3.2.2.3). Catalysed by uridine nucleosidase: COCSADRAFT_40171.
* CMP => Cytidine. CMP + H2O <=> Cytidine + Orthophosphate (R00511, EC 3.1.3.5). Catalysed by 5'-nucleotidase: COCSADRAFT_79640; 5'/3'-nucleotidase: COCSADRAFT_32652.
* Cytidine => CMP. ATP + Cytidine <=> ADP + CMP (R00513, EC 2.7.1.48). Catalysed by uridine kinase: COCSADRAFT_155561.
* CMP <=> CDP. ATP + CMP <=> ADP + CDP (R00512, EC 2.7.4.14). Catalysed by UMP-CMP kinase: COCSADRAFT_95193.
* Cytidine => CMP. GTP + Cytidine <=> GDP + CMP (R00517, EC 2.7.1.48). Catalysed by uridine kinase: COCSADRAFT_155561.
* Cytidine => Uridine. Cytidine + H2O <=> Uridine + Ammonia (R01878, EC 3.5.4.5). Catalysed by cytidine deaminase: COCSADRAFT_119604.
* dCMP => dUMP. dCMP + H2O <=> dUMP + Ammonia (R01663, EC 3.5.4.12). Catalysed by dCMP deaminase: COCSADRAFT_169745.
* dUMP => Deoxyuridine. dUMP + H2O <=> Deoxyuridine + Orthophosphate (R02102, EC 3.1.3.5, 3.1.3.89). Catalysed by 5'-nucleotidase: COCSADRAFT_79640; 5'/3'-nucleotidase: COCSADRAFT_32652; 5'-deoxynucleotidase: COCSADRAFT_172510.
* dCMP => Deoxycytidine. dCMP + H2O <=> Deoxycytidine + Orthophosphate (R01664, EC 3.1.3.5, 3.1.3.89). Catalysed by 5'-nucleotidase: COCSADRAFT_79640; 5'/3'-nucleotidase: COCSADRAFT_32652; 5'-deoxynucleotidase: COCSADRAFT_172510.
* dCMP <=> dCDP. ATP + dCMP <=> ADP + dCDP (R01665, EC 2.7.4.14). Catalysed by UMP-CMP kinase: COCSADRAFT_95193.
* Deoxycytidine => Deoxyuridine. Deoxycytidine + H2O <=> Deoxyuridine + Ammonia (R02485, EC 3.5.4.5). Catalysed by cytidine deaminase: COCSADRAFT_119604.
* dTMP => Thymidine. dTMP + H2O <=> Thymidine + Orthophosphate (R01569, EC 3.1.3.5, 3.1.3.89). Catalysed by 5'-nucleotidase: COCSADRAFT_79640; 5'/3'-nucleotidase: COCSADRAFT_32652; 5'-deoxynucleotidase: COCSADRAFT_172510.
* dTDP => dTMP. dTDP + H2O <=> dTMP + Orthophosphate (R02092, EC 3.6.1.5). Catalysed by Golgi apyrase: COCSADRAFT_214433.
* dTTP => dTDP. dTTP + H2O <=> dTDP + Orthophosphate (R02095, EC 3.6.1.5). Catalysed by Golgi apyrase: COCSADRAFT_214433.
* dTTP => dTMP. dTTP + H2O <=> dTMP + Diphosphate (R11323, EC 3.6.1.-). Catalysed by nucleoside triphosphate pyrophosphatase: COCSADRAFT_126815.
* Adenosine <=> AMP. ATP + Adenosine <=> ADP + AMP (R00185, EC 2.7.1.20). Catalysed by adenosine kinase: COCSADRAFT_41848.
* Adenosine <=> Adenine. Adenosine + Orthophosphate <=> Adenine + alpha-D-Ribose 1-phosphate (R01561, EC 2.4.2.1). Catalysed by purine-nucleoside phosphorylase: COCSADRAFT_34304.
* Xanthosine 5'-phosphate => Xanthosine. Xanthosine 5'-phosphate + H2O <=> Xanthosine + Orthophosphate (R02719, EC 3.1.3.5). Catalysed by 5'-nucleotidase: COCSADRAFT_79640; 5'/3'-nucleotidase: COCSADRAFT_32652.
* Xanthosine <=> Xanthine. Xanthosine + Orthophosphate <=> Xanthine + alpha-D-Ribose 1-phosphate (R02297, EC 2.4.2.1). Catalysed by purine-nucleoside phosphorylase: COCSADRAFT_34304.
* ATP => ADP. ATP + H2O <=> ADP + Orthophosphate (R00086, EC 3.6.1.5). Catalysed by Golgi apyrase: COCSADRAFT_214433.
* GTP => GDP. GTP + H2O <=> GDP + Orthophosphate (R00335, EC 3.6.1.5). Catalysed by Golgi apyrase: COCSADRAFT_214433.
* UTP => UDP. UTP + H2O <=> UDP + Orthophosphate (R00159, EC 3.6.1.5). Catalysed by Golgi apyrase: COCSADRAFT_214433.
* UTP => UMP. UTP + H2O <=> UMP + Diphosphate (R00662, EC 3.6.1.-). Catalysed by nucleoside triphosphate pyrophosphatase: COCSADRAFT_126815.
* CTP => CMP. CTP + H2O <=> CMP + Diphosphate (R00515, EC 3.6.1.-). Catalysed by nucleoside triphosphate pyrophosphatase: COCSADRAFT_126815.
* CTP => CDP. CTP + H2O <=> CDP + Orthophosphate (R00569, EC 3.6.1.5). Catalysed by Golgi apyrase: COCSADRAFT_214433.
* XTP => Xanthosine 5'-phosphate. XTP + H2O <=> Xanthosine 5'-phosphate + Diphosphate (R02720, EC 3.6.1.66). Catalysed by XTP/dITP diphosphohydrolase: COCSADRAFT_292260.
* dIDP <=> dITP. ATP + dIDP <=> ADP + dITP (R03530, EC 2.7.4.6). Catalysed by nucleoside-diphosphate kinase: COCSADRAFT_23633.
* dITP => 2'-Deoxyinosine 5'-phosphate. dITP + H2O <=> 2'-Deoxyinosine 5'-phosphate + Diphosphate (R03531, EC 3.6.1.66). Catalysed by XTP/dITP diphosphohydrolase: COCSADRAFT_292260.
* 2'-Deoxyinosine 5'-phosphate => Deoxyinosine. 2'-Deoxyinosine 5'-phosphate + H2O <=> Deoxyinosine + Orthophosphate (R12958, EC 3.1.3.5, 3.1.3.89). Catalysed by 5'-nucleotidase: COCSADRAFT_79640; 5'/3'-nucleotidase: COCSADRAFT_32652; 5'-deoxynucleotidase: COCSADRAFT_172510.
* Deoxyinosine <=> Hypoxanthine. Deoxyinosine + Orthophosphate <=> Hypoxanthine + 2-Deoxy-D-ribose 1-phosphate (R02748, EC 2.4.2.1). Catalysed by purine-nucleoside phosphorylase: COCSADRAFT_34304.
* ITP => IDP. ITP + H2O <=> IDP + Orthophosphate (R00719, EC 3.6.1.5). Catalysed by Golgi apyrase: COCSADRAFT_214433.
* IDP <=> ITP. ATP + IDP <=> ADP + ITP (R00722, EC 2.7.4.6). Catalysed by nucleoside-diphosphate kinase: COCSADRAFT_23633.
* IDP => IMP. IDP + H2O <=> IMP + Orthophosphate (R00961, EC 3.6.1.5). Catalysed by Golgi apyrase: COCSADRAFT_214433.
* dAMP <=> dADP. ATP + dAMP <=> ADP + dADP (R01547, EC 2.7.4.3). Catalysed by adenylate kinase: COCSADRAFT_102093; adenylate kinase: COCSADRAFT_82406.
* dAMP => Deoxyadenosine. dAMP + H2O <=> Deoxyadenosine + Orthophosphate (R02088, EC 3.1.3.5, 3.1.3.89). Catalysed by 5'-nucleotidase: COCSADRAFT_79640; 5'/3'-nucleotidase: COCSADRAFT_32652; 5'-deoxynucleotidase: COCSADRAFT_172510.
* Deoxyadenosine => Deoxyinosine. Deoxyadenosine + H2O <=> Deoxyinosine + Ammonia (R02556, EC 3.5.4.4). Catalysed by adenosine deaminase CECR1: COCSADRAFT_184911, COCSADRAFT_318175.
* Deoxyadenosine <=> Adenine. Deoxyadenosine + Orthophosphate <=> Adenine + 2-Deoxy-D-ribose 1-phosphate (R02557, EC 2.4.2.1). Catalysed by purine-nucleoside phosphorylase: COCSADRAFT_34304.

Modules complete in this genome:
* Adenine ribonucleotide biosynthesis, IMP => ADP,ATP (M00049)
* Guanine ribonucleotide biosynthesis, IMP => GDP,GTP (M00050)
* Pyrimidine ribonucleotide biosynthesis, UMP => UDP/UTP,CDP/CTP (M00052)
* Deoxyribonucleotide biosynthesis, ADP/GDP/CDP/UDP => dATP/dGTP/dCTP/dUTP (M00053)
* Guanine ribonucleotide degradation, GMP => Urate (M00959)
* Adenine ribonucleotide degradation, AMP => Urate (M00958)
